A KEGG organism pathway
Organism: Brucella melitensis NI (Prokaryotes > Bacteria > Alphaproteobacteria > Brucella)
The steps and any description are KEGG's general ones. This genome's genes are matched to them by orthology.

[Reaction sequence 1]
(1) beta-D-Glucose 6-phosphate => D-Glucono-1,5-lactone 6-phosphate. beta-D-Glucose 6-phosphate + NADP+ <=> D-Glucono-1,5-lactone 6-phosphate + NADPH + H+ (R02736, EC 1.1.1.363, 1.1.1.49). Catalysed by glucose-6-phosphate 1-dehydrogenase: BMNI_II0722. Alternatively: beta-D-Glucose 6-phosphate + NAD+ <=> D-Glucono-1,5-lactone 6-phosphate + NADH + H+ (R10907, EC 1.1.1.363). Catalysed by glucose-6-phosphate 1-dehydrogenase: BMNI_II0722.
(2) D-Glucono-1,5-lactone 6-phosphate => 6-Phospho-D-gluconate. D-Glucono-1,5-lactone 6-phosphate + H2O <=> 6-Phospho-D-gluconate (R02035, EC 3.1.1.31). Catalysed by 6-phosphogluconolactonase: BMNI_II0723.
(3) 6-Phospho-D-gluconate => D-Ribulose 5-phosphate. 6-Phospho-D-gluconate + NADP+ <=> D-Ribulose 5-phosphate + CO2 + NADPH + H+ (R01528, EC 1.1.1.44). Catalysed by 6-phosphogluconate dehydrogenase: BMNI_II0107. Alternatively: 6-Phospho-D-gluconate + NAD+ <=> D-Ribulose 5-phosphate + CO2 + NADH + H+ (R10221, EC 1.1.1.343). Catalysed by 6-phosphogluconate dehydrogenase: BMNI_II0107.
(4) D-Ribulose 5-phosphate <=> D-Xylulose 5-phosphate (R01529, EC 5.1.3.1). Catalysed by ribulose-phosphate 3-epimerase: BMNI_I0836.
(5) From the product of step 3: D-Ribulose 5-phosphate <=> D-Ribose 5-phosphate. D-Ribose 5-phosphate <=> D-Ribulose 5-phosphate (R01056, EC 5.3.1.6). Catalysed by ribose 5-phosphate isomerase A: BMNI_I0986.
(6) D-Ribose 5-phosphate + D-Xylulose 5-phosphate <=> Sedoheptulose 7-phosphate + D-Glyceraldehyde 3-phosphate. Sedoheptulose 7-phosphate + D-Glyceraldehyde 3-phosphate <=> D-Ribose 5-phosphate + D-Xylulose 5-phosphate (R01641, EC 2.2.1.1). Catalysed by transketolase: BMNI_I1659.
(7) Sedoheptulose 7-phosphate + D-Glyceraldehyde 3-phosphate <=> D-Erythrose 4-phosphate + D-Fructose 6-phosphate (R08575, EC 2.2.1.2). Catalysed by transaldolase: BMNI_I1727.
(8) D-Erythrose 4-phosphate + D-Xylulose 5-phosphate <=> D-Fructose 6-phosphate + D-Glyceraldehyde 3-phosphate. D-Fructose 6-phosphate + D-Glyceraldehyde 3-phosphate <=> D-Erythrose 4-phosphate + D-Xylulose 5-phosphate (R01067, EC 2.2.1.1). Catalysed by transketolase: BMNI_I1659.
(9) D-Fructose 6-phosphate <=> alpha-D-Glucose 6-phosphate. alpha-D-Glucose 6-phosphate <=> D-Fructose 6-phosphate (R13199, EC 5.3.1.9). Catalysed by glucose-6-phosphate isomerase: BMNI_I0312.
(10) alpha-D-Glucose 6-phosphate <=> beta-D-Glucose 6-phosphate (R02739, EC 5.3.1.9). Catalysed by glucose-6-phosphate isomerase: BMNI_I0312.

[Reaction sequence 2]
(1) Acetyl-CoA + Oxaloacetate <=> Citrate. Citrate + CoA <=> Acetyl-CoA + H2O + Oxaloacetate (R00351, EC 2.3.3.1). Catalysed by citrate synthase: BMNI_I1118.
(2) Citrate => Isocitrate. Citrate <=> cis-Aconitate + H2O (R01325, EC 4.2.1.3). Catalysed by aconitate hydratase: BMNI_I0091. Then: Isocitrate <=> cis-Aconitate + H2O (R01900, EC 4.2.1.3). Catalysed by aconitate hydratase: BMNI_I0091. Alternatively: Citrate <=> Isocitrate (R01324, EC 4.2.1.3). Catalysed by aconitate hydratase: BMNI_I0091.
(3) Isocitrate => 2-Oxoglutarate. Isocitrate + NADP+ <=> Oxalosuccinate + NADPH + H+ (R01899, EC 1.1.1.42). Catalysed by isocitrate dehydrogenase: BMNI_I1166. Then: Oxalosuccinate <=> 2-Oxoglutarate + CO2 (R00268, EC 1.1.1.42). Catalysed by isocitrate dehydrogenase: BMNI_I1166. Alternatively: Isocitrate + NADP+ <=> 2-Oxoglutarate + CO2 + NADPH + H+ (R00267, EC 1.1.1.42). Catalysed by isocitrate dehydrogenase: BMNI_I1166.
(4) 2-Oxoglutarate + Enzyme N6-(lipoyl)lysine => [Dihydrolipoyllysine-residue succinyltransferase] S-succinyldihydrolipoyllysine. 2-Oxoglutarate + Thiamin diphosphate <=> 3-Carboxy-1-hydroxypropyl-ThPP + CO2 (R00621, EC 1.2.4.2). Catalysed by 2-oxoglutarate dehydrogenase E1 component: BMNI_I1830. Then: 3-Carboxy-1-hydroxypropyl-ThPP + Enzyme N6-(lipoyl)lysine <=> [Dihydrolipoyllysine-residue succinyltransferase] S-succinyldihydrolipoyllysine + Thiamin diphosphate (R03316, EC 1.2.4.2). Catalysed by 2-oxoglutarate dehydrogenase E1 component: BMNI_I1830. Alternatively: 2-Oxoglutarate + Enzyme N6-(lipoyl)lysine <=> [Dihydrolipoyllysine-residue succinyltransferase] S-succinyldihydrolipoyllysine + CO2 (R01700, EC 1.2.4.2). Catalysed by 2-oxoglutarate dehydrogenase E1 component: BMNI_I1830.
(5) [Dihydrolipoyllysine-residue succinyltransferase] S-succinyldihydrolipoyllysine => Succinyl-CoA + Enzyme N6-(dihydrolipoyl)lysine. Succinyl-CoA + Enzyme N6-(dihydrolipoyl)lysine <=> CoA + [Dihydrolipoyllysine-residue succinyltransferase] S-succinyldihydrolipoyllysine (R02570, EC 2.3.1.61). Catalysed by 2-oxoglutarate dehydrogenase E2 component (dihydrolipoamide succinyltransferase): BMNI_I1829.
(6) Enzyme N6-(dihydrolipoyl)lysine => Enzyme N6-(lipoyl)lysine. Enzyme N6-(dihydrolipoyl)lysine + NAD+ <=> Enzyme N6-(lipoyl)lysine + NADH + H+ (R07618, EC 1.8.1.4). Catalysed by dihydrolipoyl dehydrogenase: BMNI_I1097, BMNI_I1825, BMNI_II0492.
(7) Succinyl-CoA <=> Succinate. ATP + Succinate + CoA <=> ADP + Orthophosphate + Succinyl-CoA (R00405, EC 6.2.1.5). Catalysed by succinyl-CoA synthetase alpha subunit: BMNI_I1831; succinyl-CoA synthetase beta subunit: BMNI_I1832. Alternatively: Succinyl-CoA + Acetate <=> Acetyl-CoA + Succinate (R10343, EC 2.8.3.18). Catalysed by succinyl-CoA:acetate CoA-transferase: BMNI_I1031.
(8) Succinate <=> Fumarate. Quinone + Succinate <=> Hydroquinone + Fumarate (R02164, EC 1.3.5.1). Catalysed by succinate dehydrogenase flavoprotein subunit: BMNI_I1808; succinate dehydrogenase iron-sulfur subunit: BMNI_I1807; succinate dehydrogenase cytochrome b subunit: BMNI_I1810; succinate dehydrogenase membrane anchor subunit: BMNI_I1809.
(9) Fumarate <=> (S)-Malate. (S)-Malate <=> Fumarate + H2O (R01082, EC 4.2.1.2). Catalysed by fumarate hydratase, class I: BMNI_I0942; fumarate hydratase, class II: BMNI_II0186.
(10) (S)-Malate <=> Oxaloacetate. (S)-Malate + NAD+ <=> Oxaloacetate + NADH + H+ (R00342, EC 1.1.1.37). Catalysed by malate dehydrogenase: BMNI_I1833.

[Reaction sequence 3]
(1) Glycerone phosphate <=> D-Glyceraldehyde 3-phosphate. D-Glyceraldehyde 3-phosphate <=> Glycerone phosphate (R01015, EC 5.3.1.1). Catalysed by triosephosphate isomerase (TIM): BMNI_I1108.
(2) D-Glyceraldehyde 3-phosphate <=> 3-Phospho-D-glyceroyl phosphate. D-Glyceraldehyde 3-phosphate + Orthophosphate + NAD+ <=> 3-Phospho-D-glyceroyl phosphate + NADH + H+ (R01061, EC 1.2.1.12). Catalysed by glyceraldehyde 3-phosphate dehydrogenase (phosphorylating): BMNI_I1660.
(3) 3-Phospho-D-glyceroyl phosphate <=> 3-Phospho-D-glycerate. ATP + 3-Phospho-D-glycerate <=> ADP + 3-Phospho-D-glyceroyl phosphate (R01512, EC 2.7.2.3). Catalysed by phosphoglycerate kinase: BMNI_I1661.
(4) 3-Phospho-D-glycerate <=> 2-Phospho-D-glycerate. 2-Phospho-D-glycerate <=> 3-Phospho-D-glycerate (R01518, EC 5.4.2.11). Catalysed by 2,3-bisphosphoglycerate-dependent phosphoglycerate mutase: BMNI_II0993.
(5) 2-Phospho-D-glycerate <=> Phosphoenolpyruvate. 2-Phospho-D-glycerate <=> Phosphoenolpyruvate + H2O (R00658, EC 4.2.1.11). Catalysed by enolase 1/2/3: BMNI_I1103.
(6) Phosphoenolpyruvate => Pyruvate. ATP + Pyruvate <=> ADP + Phosphoenolpyruvate (R00200, EC 2.7.1.40). Catalysed by pyruvate kinase: BMNI_I1678.

[Reaction sequence 4]
(1) Acetyl-CoA + Oxaloacetate <=> Citrate. Reaction R00351 (BMNI_I1118), as in step 1 of reaction sequence 2.
(2) Citrate => cis-Aconitate. Reaction R01325 (BMNI_I0091), as in step 2 of reaction sequence 2.
(3) cis-Aconitate => Isocitrate. Reaction R01900 (BMNI_I0091), as in step 2 of reaction sequence 2.
(4) Isocitrate => Glyoxylate. Isocitrate <=> Succinate + Glyoxylate (R00479, EC 4.1.3.1). Catalysed by isocitrate/methylisocitrate lyase: BMNI_I1553.
(5) Acetyl-CoA + Glyoxylate <=> (S)-Malate. (S)-Malate + CoA <=> Acetyl-CoA + H2O + Glyoxylate (R00472, EC 2.3.3.9). Catalysed by malate synthase: BMNI_I1584.
(6) (S)-Malate <=> Oxaloacetate. Reaction R00342 (BMNI_I1833), as in step 10 of reaction sequence 2.

[Reaction sequence 5]
(1) beta-D-Glucose 6-phosphate => D-Glucono-1,5-lactone 6-phosphate. Reaction R02736 (BMNI_II0722), as in step 1 of reaction sequence 1.
(2) D-Glucono-1,5-lactone 6-phosphate => 6-Phospho-D-gluconate. Reaction R02035 (BMNI_II0723), as in step 2 of reaction sequence 1.
(3) 6-Phospho-D-gluconate => 2-Dehydro-3-deoxy-6-phospho-D-gluconate. 6-Phospho-D-gluconate <=> 2-Dehydro-3-deoxy-6-phospho-D-gluconate + H2O (R02036, EC 4.2.1.12). Catalysed by phosphogluconate dehydratase: BMNI_II0724.
(4) 2-Dehydro-3-deoxy-6-phospho-D-gluconate <=> D-Glyceraldehyde 3-phosphate + Pyruvate (R05605, EC 4.1.2.14). Catalysed by 2-dehydro-3-deoxyphosphogluconate aldolase / (4S)-4-hydroxy-2-oxoglutarate aldolase: BMNI_II0084.

[Reaction sequence 6]
(1) Glycine + Lipoylprotein <=> [Protein]-S8-aminomethyldihydrolipoyllysine + CO2 (R03425, EC 1.4.4.2). Catalysed by glycine cleavage system P protein (glycine dehydrogenase): BMNI_II0674.
(2) [Protein]-S8-aminomethyldihydrolipoyllysine + Tetrahydrofolate <=> Dihydrolipoylprotein + 5,10-Methylenetetrahydrofolate + Ammonia (R04125, EC 2.1.2.10). Catalysed by glycine cleavage system T protein (aminomethyltransferase): BMNI_II0676.
(3) Dihydrolipoylprotein => Lipoylprotein. Dihydrolipoylprotein + NAD+ <=> Lipoylprotein + NADH + H+ (R03815, EC 1.8.1.4). Catalysed by dihydrolipoyl dehydrogenase: BMNI_I1097, BMNI_I1825, BMNI_II0492.
(4) From the substrate of step 2: Glycine + Tetrahydrofolate => Ammonia + 5,10-Methylenetetrahydrofolate. Glycine + Tetrahydrofolate + NAD+ <=> 5,10-Methylenetetrahydrofolate + Ammonia + CO2 + NADH + H+ (R01221, EC 1.4.1.27). Catalysed by glycine cleavage system P protein (glycine dehydrogenase): BMNI_II0674; dihydrolipoyl dehydrogenase: BMNI_I1097, BMNI_I1825, BMNI_II0492; glycine cleavage system T protein (aminomethyltransferase): BMNI_II0676; glycine cleavage system H protein: BMNI_II0675.

[Reaction sequence 7]
(1) 3-Phospho-D-glycerate => 3-Phosphonooxypyruvate. 3-Phospho-D-glycerate + NAD+ <=> 3-Phosphonooxypyruvate + NADH + H+ (R01513, EC 1.1.1.95). Catalysed by D-3-phosphoglycerate dehydrogenase / 2-oxoglutarate reductase: BMNI_I1621, BMNI_II0422.
(2) 3-Phosphonooxypyruvate => O-Phospho-L-serine. O-Phospho-L-serine + 2-Oxoglutarate <=> 3-Phosphonooxypyruvate + L-Glutamate (R04173, EC 2.6.1.52). Catalysed by phosphoserine aminotransferase: BMNI_I1622.
(3) O-Phospho-L-serine => L-Serine. O-Phospho-L-serine + H2O <=> L-Serine + Orthophosphate (R00582, EC 3.1.3.3). Catalysed by phosphoserine phosphatase: BMNI_I1346.

[Reaction sequence 8]
(1) Propanoyl-CoA => (S)-Methylmalonyl-CoA. ATP + Propanoyl-CoA + HCO3- <=> ADP + Orthophosphate + (S)-Methylmalonyl-CoA (R01859, EC 6.4.1.3). Catalysed by propionyl-CoA carboxylase alpha subunit: BMNI_I1156; propionyl-CoA carboxylase beta subunit: BMNI_I1155.
(2) (S)-Methylmalonyl-CoA => (R)-Methylmalonyl-CoA. (R)-Methylmalonyl-CoA <=> (S)-Methylmalonyl-CoA (R02765, EC 5.1.99.1). Catalysed by methylmalonyl-CoA/ethylmalonyl-CoA epimerase: BMNI_I0810.
(3) (R)-Methylmalonyl-CoA <=> Succinyl-CoA (R00833, EC 5.4.99.2). Catalysed by methylmalonyl-CoA mutase: BMNI_I1157.

[Reaction sequence 9]
(1) L-Serine => O-Acetyl-L-serine. L-Serine + Acetyl-CoA <=> O-Acetyl-L-serine + CoA (R00586, EC 2.3.1.30). Catalysed by serine O-acetyltransferase: BMNI_I1225.
(2) O-Acetyl-L-serine + Hydrogen sulfide => L-Cysteine. O-Acetyl-L-serine + Hydrogen sulfide <=> L-Cysteine + Acetate (R00897, EC 2.5.1.47). Catalysed by cysteine synthase: BMNI_I1026, BMNI_I1871.

[Reaction sequence 10]
(1) (S)-Malate <=> Pyruvate + CO2. (S)-Malate + NADP+ <=> Pyruvate + CO2 + NADPH + H+ (R00216, EC 1.1.1.40). Catalysed by malate dehydrogenase (oxaloacetate-decarboxylating)(NADP+): BMNI_I0146, BMNI_I0993.
(2) Pyruvate => Phosphoenolpyruvate. ATP + Pyruvate + Orthophosphate <=> AMP + Phosphoenolpyruvate + Diphosphate (R00206, EC 2.7.9.1). Catalysed by pyruvate, orthophosphate dikinase: BMNI_I0511.

[Reaction sequence 11 (genes listed for only part of it)]
(1) CO2 + D-Ribulose 1,5-bisphosphate => 3-Phospho-D-glycerate. Reaction R00024. No gene is listed for this step.
(2) 3-Phospho-D-glycerate <=> 3-Phospho-D-glyceroyl phosphate. Reaction R01512 (BMNI_I1661), as in step 3 of reaction sequence 3.
(3) 3-Phospho-D-glyceroyl phosphate <=> D-Glyceraldehyde 3-phosphate. Reaction R01061 (BMNI_I1660), as in step 2 of reaction sequence 3.
(4) D-Glyceraldehyde 3-phosphate <=> Glycerone phosphate. Reaction R01015 (BMNI_I1108), as in step 1 of reaction sequence 3.
(5) D-Glyceraldehyde 3-phosphate + Glycerone phosphate <=> D-Fructose 1,6-bisphosphate. D-Fructose 1,6-bisphosphate <=> Glycerone phosphate + D-Glyceraldehyde 3-phosphate (R01068, EC 4.1.2.13). Catalysed by fructose-bisphosphate aldolase, class II: BMNI_II0811.
(6) D-Fructose 1,6-bisphosphate => D-Fructose 6-phosphate. D-Fructose 1,6-bisphosphate + H2O <=> D-Fructose 6-phosphate + Orthophosphate (R00762, EC 3.1.3.11). Catalysed by fructose-1,6-bisphosphatase I: BMNI_II0812; fructose-1,6-bisphosphatase II / sedoheptulose-1,7-bisphosphatase: BMNI_I1235.
(7) D-Fructose 6-phosphate + D-Glyceraldehyde 3-phosphate <=> D-Erythrose 4-phosphate + D-Xylulose 5-phosphate. Reaction R01067 (BMNI_I1659), as in step 8 of reaction sequence 1.
(8) D-Erythrose 4-phosphate + Glycerone phosphate => Sedoheptulose 1,7-bisphosphate. Sedoheptulose 1,7-bisphosphate <=> Glycerone phosphate + D-Erythrose 4-phosphate (R01829, EC 4.1.2.13). Catalysed by fructose-bisphosphate aldolase, class II: BMNI_II0811.
(9) From the product of step 7: D-Erythrose 4-phosphate + D-Fructose 6-phosphate <=> Sedoheptulose 7-phosphate + D-Glyceraldehyde 3-phosphate. Reaction R08575 (BMNI_I1727), as in step 7 of reaction sequence 1.
(10) From the product of step 8: Sedoheptulose 1,7-bisphosphate => Sedoheptulose 7-phosphate. Sedoheptulose 1,7-bisphosphate + H2O <=> Sedoheptulose 7-phosphate + Orthophosphate (R01845, EC 3.1.3.11, 3.1.3.37). Catalysed by fructose-1,6-bisphosphatase II / sedoheptulose-1,7-bisphosphatase: BMNI_I1235.
(11) Sedoheptulose 7-phosphate + D-Glyceraldehyde 3-phosphate <=> D-Ribose 5-phosphate + D-Xylulose 5-phosphate. Reaction R01641 (BMNI_I1659), as in step 6 of reaction sequence 1.
(12) D-Ribose 5-phosphate <=> D-Ribulose 5-phosphate. Reaction R01056 (BMNI_I0986), as in step 5 of reaction sequence 1.
(13) From the product of step 11: D-Xylulose 5-phosphate <=> D-Ribulose 5-phosphate. Reaction R01529 (BMNI_I0836), as in step 4 of reaction sequence 1.
(14) D-Ribulose 5-phosphate => D-Ribulose 1,5-bisphosphate. Reaction R01523. No gene is listed for this step.

[Further reactions]
Acetyl-CoA => Malonyl-CoA. ATP + Acetyl-CoA + HCO3- <=> ADP + Orthophosphate + Malonyl-CoA (R00742, EC 6.4.1.2). Catalysed by acetyl-CoA carboxylase, biotin carboxylase subunit: BMNI_I0893; acetyl-CoA carboxylase carboxyl transferase subunit alpha: BMNI_I1931; acetyl-CoA carboxylase carboxyl transferase subunit beta: BMNI_I2005; acetyl-CoA carboxylase biotin carboxyl carrier protein: BMNI_I0894.
3-Hydroxypropionyl-CoA => Propenoyl-CoA. 3-Hydroxypropionyl-CoA <=> Propenoyl-CoA + H2O (R03045, EC 4.2.1.17). Catalysed by 3-hydroxyacyl-CoA dehydrogenase / enoyl-CoA hydratase / 3-hydroxybutyryl-CoA epimerase: BMNI_II0740.
3-Methylfumaryl-CoA => (3S)-Citramalyl-CoA. 3-Methylfumaryl-CoA + H2O <=> (3S)-Citramalyl-CoA (R09282, EC 4.2.1.153). Catalysed by 3-methylfumaryl-CoA hydratase: BMNI_II0159.
Crotonoyl-CoA <=> (S)-3-Hydroxybutanoyl-CoA. (S)-3-Hydroxybutanoyl-CoA <=> Crotonoyl-CoA + H2O (R03026, EC 4.2.1.150, 4.2.1.17). Catalysed by short-chain-enoyl-CoA hydratase: BMNI_I1946; 3-hydroxyacyl-CoA dehydrogenase / enoyl-CoA hydratase / 3-hydroxybutyryl-CoA epimerase: BMNI_II0740.
(S)-3-Hydroxybutanoyl-CoA <=> Acetoacetyl-CoA. (S)-3-Hydroxybutanoyl-CoA + NAD+ <=> Acetoacetyl-CoA + NADH + H+ (R01975, EC 1.1.1.35). Catalysed by 3-hydroxyacyl-CoA dehydrogenase / enoyl-CoA hydratase / 3-hydroxybutyryl-CoA epimerase: BMNI_II0740.
Acetoacetyl-CoA <=> Acetyl-CoA. 2 Acetyl-CoA <=> CoA + Acetoacetyl-CoA (R00238, EC 2.3.1.9). Catalysed by acetyl-CoA C-acetyltransferase: BMNI_I1696, BMNI_II0416, BMNI_II0741.
(2S)-Ethylmalonyl-CoA <=> (2R)-Ethylmalonyl-CoA (R09979, EC 5.1.99.1). Catalysed by methylmalonyl-CoA/ethylmalonyl-CoA epimerase: BMNI_I0810.
Pyruvate => Oxaloacetate. ATP + Pyruvate + HCO3- <=> ADP + Orthophosphate + Oxaloacetate (R00344, EC 6.4.1.1). Catalysed by pyruvate carboxylase: BMNI_I1706.
alpha-D-Glucose => alpha-D-Glucose 6-phosphate. ATP + alpha-D-Glucose <=> ADP + alpha-D-Glucose 6-phosphate (R01786, EC 2.7.1.2). Catalysed by glucokinase: BMNI_II0990.
Hydrogen peroxide => Oxygen. 2 Hydrogen peroxide <=> Oxygen + 2 H2O (R00009, EC 1.11.1.6). Catalysed by catalase: BMNI_II0336.
Glycine => L-Serine. 5,10-Methylenetetrahydrofolate + Glycine + H2O <=> Tetrahydrofolate + L-Serine (R00945, EC 2.1.2.1). Catalysed by glycine hydroxymethyltransferase: BMNI_I0760.
D-Glycerate => 2-Phospho-D-glycerate. D-Glycerate + ATP <=> 2-Phospho-D-glycerate + ADP (R08572, EC 2.7.1.165). Catalysed by glycerate 2-kinase: BMNI_I0377.
Acetate <=> Acetyl phosphate. ATP + Acetate <=> ADP + Acetyl phosphate (R00315, EC 2.7.2.1). Catalysed by acetate kinase: BMNI_II0350.
Acetate => Acetyl-CoA. ATP + Acetate + CoA <=> AMP + Diphosphate + Acetyl-CoA (R00235, EC 6.2.1.1). Catalysed by acetyl-CoA synthetase: BMNI_I1733, BMNI_II0418.
10-Formyltetrahydrofolate => 5,10-Methenyltetrahydrofolate. 5,10-Methenyltetrahydrofolate + H2O <=> 10-Formyltetrahydrofolate + H+ (R01655, EC 3.5.4.9). Catalysed by methylenetetrahydrofolate dehydrogenase (NADP+) / methenyltetrahydrofolate cyclohydrolase: BMNI_II0725.
5,10-Methenyltetrahydrofolate => 5,10-Methylenetetrahydrofolate. 5,10-Methylenetetrahydrofolate + NADP+ <=> 5,10-Methenyltetrahydrofolate + NADPH (R01220, EC 1.5.1.5). Catalysed by methylenetetrahydrofolate dehydrogenase (NADP+) / methenyltetrahydrofolate cyclohydrolase: BMNI_II0725.
5,10-Methylenetetrahydrofolate => 5-Methyltetrahydrofolate. 5-Methyltetrahydrofolate + NAD+ <=> 5,10-Methylenetetrahydrofolate + NADH + H+ (R07168, EC 1.5.1.54). Catalysed by methylenetetrahydrofolate reductase (NADH): BMNI_I1403.
Propanoyl-CoA => Propenoyl-CoA. Electron-transferring flavoprotein + Propanoyl-CoA <=> Reduced electron-transferring flavoprotein + Propenoyl-CoA (R04432, EC 1.3.8.1). Catalysed by butyryl-CoA dehydrogenase: BMNI_II0415.
3-Oxopropanoate => Acetyl-CoA. 3-Oxopropanoate + CoA + NAD+ <=> Acetyl-CoA + CO2 + NADH + H+ (R00705, EC 1.2.1.18, 1.2.1.27). Catalysed by malonate-semialdehyde dehydrogenase (acetylating) / methylmalonate-semialdehyde dehydrogenase: BMNI_I1752.
3-Oxopropanoate => Acetyl-CoA. 3-Oxopropanoate + CoA + NADP+ <=> Acetyl-CoA + CO2 + NADPH + H+ (R00706, EC 1.2.1.18). Catalysed by malonate-semialdehyde dehydrogenase (acetylating) / methylmalonate-semialdehyde dehydrogenase: BMNI_I1752.
2-Dehydro-3-deoxy-D-gluconate => 2-Dehydro-3-deoxy-6-phospho-D-gluconate. ATP + 2-Dehydro-3-deoxy-D-gluconate <=> ADP + 2-Dehydro-3-deoxy-6-phospho-D-gluconate (R01541, EC 2.7.1.45). Catalysed by 2-dehydro-3-deoxygluconokinase: BMNI_I0845.
Oxaloacetate => Phosphoenolpyruvate. ATP + Oxaloacetate <=> ADP + Phosphoenolpyruvate + CO2 (R00341, EC 4.1.1.49). Catalysed by phosphoenolpyruvate carboxykinase (ATP): BMNI_I1991.
D-Ribose 5-phosphate <=> 5-Phospho-alpha-D-ribose 1-diphosphate. ATP + D-Ribose 5-phosphate <=> AMP + 5-Phospho-alpha-D-ribose 1-diphosphate (R01049, EC 2.7.6.1). Catalysed by ribose-phosphate pyrophosphokinase: BMNI_I1478.
Pyruvate => Acetyl-CoA. Pyruvate + CoA + NAD+ <=> Acetyl-CoA + CO2 + NADH + H+ (R00209, EC 1.2.1.104). Catalysed by pyruvate dehydrogenase E1 component subunit alpha: BMNI_I1100; pyruvate dehydrogenase E1 component subunit beta: BMNI_I1099; dihydrolipoyl dehydrogenase: BMNI_I1097, BMNI_I1825, BMNI_II0492; pyruvate dehydrogenase E2 component (dihydrolipoyllysine-residue acetyltransferase): BMNI_I1098, BMNI_II0035.
Butanoyl-CoA => Crotonoyl-CoA. Butanoyl-CoA + FAD <=> FADH2 + Crotonoyl-CoA (R01175, EC 1.3.8.1). Catalysed by butyryl-CoA dehydrogenase: BMNI_II0415.
(S)-3-Hydroxybutanoyl-CoA <=> Acetoacetyl-CoA. (S)-3-Hydroxybutanoyl-CoA + NADP+ <=> Acetoacetyl-CoA + NADPH + H+ (R01976, EC 1.1.1.157). Catalysed by 3-hydroxybutyryl-CoA dehydrogenase: BMNI_I1873, BMNI_II0214, BMNI_II1027.
2-Oxoglutarate => Succinyl-CoA. 2-Oxoglutarate + CoA + NAD+ <=> Succinyl-CoA + CO2 + NADH + H+ (R08549, EC 1.2.1.105). Catalysed by 2-oxoglutarate dehydrogenase E1 component: BMNI_I1830; dihydrolipoyl dehydrogenase: BMNI_I1097, BMNI_I1825, BMNI_II0492; 2-oxoglutarate dehydrogenase E2 component (dihydrolipoamide succinyltransferase): BMNI_I1829.
alpha-D-Glucose 6-phosphate <=> beta-D-Fructose 6-phosphate (R02740, EC 5.3.1.9). Catalysed by glucose-6-phosphate isomerase: BMNI_I0312.
L-Serine => Ammonia + Pyruvate. L-Serine <=> Pyruvate + Ammonia (R00220, EC 4.3.1.17, 4.3.1.19). Catalysed by L-serine dehydratase: BMNI_I1143; threonine dehydratase: BMNI_I1024.
Formaldehyde => Formate. S-Formylglutathione + H2O <=> Formate + Glutathione (R00527, EC 3.1.2.12). Catalysed by S-formylglutathione hydrolase: BMNI_I0127.
Formaldehyde => Formate. S-(Hydroxymethyl)glutathione + NAD+ <=> S-Formylglutathione + NADH + H+ (R06983, EC 1.1.1.284). Catalysed by S-(hydroxymethyl)glutathione dehydrogenase / alcohol dehydrogenase: BMNI_I0131.

This pathway is Carbon metabolism - Brucella melitensis NI.
KEGG pathway bmw01200
Class: Pathway map

[Modules complete in this genome]
Serine biosynthesis, glycerate-3P => serine (M00020)
Cysteine biosynthesis, serine => cysteine (M00021)
Citrate cycle, first carbon oxidation, oxaloacetate => 2-oxoglutarate (M00010)
Citrate cycle, second carbon oxidation, 2-oxoglutarate => oxaloacetate (M00011)
Glyoxylate cycle (M00012)
Glycolysis, core module involving three-carbon compounds (M00002)
Pentose phosphate pathway (Pentose phosphate cycle) (M00004)
PRPP biosynthesis, ribose-5P => PRPP (M00005)
Pentose phosphate pathway, oxidative phase, glucose-6P => ribulose-5P (M00006)
Pentose phosphate pathway, non-oxidative phase, fructose-6P => ribose-5P (M00007)
Entner-Doudoroff pathway, glucose-6P => glyceraldehyde-3P + pyruvate (M00008)
Citrate cycle (TCA cycle, Krebs cycle) (M00009)
Propanoyl-CoA metabolism, propanoyl-CoA => succinyl-CoA (M00741)
Glycine cleavage system (M00621)
Pyruvate oxidation, pyruvate => acetyl-CoA (M00307)
CAM (Crassulacean acid metabolism), light (M00169)
